One subsystem of Helicobacter pylori 26695 SEED model (ModelSEED/ProjectNotebooks), a genome-scale metabolic model of Helicobacter pylori 26695: 4 reactions and 2 genes.

1. Deoxyadenosine:orthophosphate ribosyltransferase, EC 2.4.2.1
   Phosphate + H+ + Deoxyadenosine ⇌ Adenine + deoxyribose-1-phosphate  (cytosol)
   Genes: peg.1165

2. 2-Deoxy-D-ribose 1-phosphate 1,5-phosphomutase, EC 5.4.2.7
   deoxyribose-1-phosphate ⇌ deoxyribose-5-phosphate  (cytosol)
   Genes: peg.1166

3. Deoxyguanosine:orthophosphate ribosyltransferase, EC 2.4.2.1
   Phosphate + H+ + Deoxyguanosine ⇌ Guanine + deoxyribose-1-phosphate  (cytosol)
   Genes: peg.1165

4. D-Ribose 1,5-phosphomutase, EC 5.4.2.2
   Ribose 1-phosphate ⇌ ribose-5-phosphate  (cytosol)
   Genes: peg.1166

Subsystem: Deoxyribose and Deoxynucleoside Catabolism